SRR9206441.asm1 (Gibbons-Lab/2021_microbiome_course_data): Tyrosine, Tryptophan, and Phenylalanine Metabolism
Organism: an organism or community that the file does not name
21 reactions and 27 genes.
The model file names no subsystems; reactions are grouped by the subsystem or pathway that their identifiers have in BiGG, VMH, KEGG or MetaCyc, so a group may be only a fragment of its pathway.

reaction | equation | compartment | EC | gene rule | PMID
3-deoxy-D-arabino-heptulosonate 7-phosphate synthetase | D-Erythrose 4-phosphate + H2O + Phosphoenolpyruvate => 2-Dehydro-3-deoxy-D-arabino-heptonate 7-phosphate + Phosphate | cytosol | 2.5.1.54 | k141_397_5 | -
3-dehydroquinate synthase | 2-Dehydro-3-deoxy-D-arabino-heptonate 7-phosphate => 3-Dehydroquinate + Phosphate | cytosol | 4.2.3.4 | k141_1947_3 or k141_595_3 | -
3-dehydroquinate dehydratase, irreversible | 3-Dehydroquinate => 3-Dehydroshikimate + H2O | cytosol | 4.2.1.10 | k141_260_4 or k141_420_2 or k141_595_3 | -
Shikimate dehydrogenase | 3-Dehydroshikimate + H+ + NADPH <=> NADP+ + Shikimate | cytosol | 1.1.1.25, 1.1.1.282 | k141_536_2 or k141_595_3 | -
Shikimate kinase | ATP + Shikimate => ADP + H+ + Shikimate 5-phosphate | cytosol | 2.7.1.71 | k141_1947_3 or k141_2105_1 or k141_595_3 | -
3-phosphoshikimate 1-carboxyvinyltransferase | Phosphoenolpyruvate + Shikimate 5-phosphate <=> 5-O-(1-Carboxyvinyl)-3-phosphoshikimate + Phosphate | cytosol | 2.5.1.19 | k141_595_3 | -
Chorismate synthase | 5-O-(1-Carboxyvinyl)-3-phosphoshikimate => Chorismate + Phosphate | cytosol | 4.2.3.5 | k141_499_4 | -
Anthranilate synthase | Chorismate + L-Glutamine => Anthranilate + L-Glutamate + H+ + Pyruvate | cytosol | 4.1.3.27 | k141_98_2 or k141_98_3 or (k141_98_2 and k141_98_3) or (k141_98_2 and k141_98_4) | -
Anthranilate phosphoribosyltransferase | Anthranilate + 5-Phospho-alpha-D-ribose 1-diphosphate => Diphosphate + N-(5-Phospho-D-ribosyl)anthranilate | cytosol | 2.4.2.18 | k141_98_2 or k141_98_3 or k141_98_4 | -
Phosphoribosylanthranilate isomerase (irreversible) | N-(5-Phospho-D-ribosyl)anthranilate => 1-(2-Carboxyphenylamino)-1-deoxy-D-ribulose 5-phosphate | cytosol | 5.3.1.24 | k141_113_1 or k141_289_3 or k141_289_4 | -
Indole-3-glycerol-phosphate synthase | 1-(2-Carboxyphenylamino)-1-deoxy-D-ribulose 5-phosphate + H+ => C'-(3-Indolyl)-glycerol 3-phosphate + CO2 + H2O | cytosol | 4.1.1.48 | k141_289_4 or k141_98_3 | -
Tryptophan synthase (indoleglycerol phosphate) | C'-(3-Indolyl)-glycerol 3-phosphate + L-Serine => Glyceraldehyde 3-phosphate + H2O + L-Tryptophan | cytosol | 4.2.1.20 | k141_289_2 or k141_98_1 or (k141_1838_1 and k141_289_2) or (k141_289_2 and k141_98_1) or (k141_1838_1 and k141_289_2 and k141_98_1) | -
Tryptophanase (L-tryptophan) | H2O + L-Tryptophan <=> Indole + Ammonium + Pyruvate | cytosol | 4.1.99.1 | k141_2323_3 | -
Tryptophan synthase (indole) | Indole + L-Serine => H2O + L-Tryptophan | cytosol | 4.2.1.122, 4.2.1.20 | k141_1838_1 or k141_98_1 or (k141_289_2 and k141_98_1) | -
Tryptophan synthase (indoleglycerol phosphate) | C'-(3-Indolyl)-glycerol 3-phosphate => Glyceraldehyde 3-phosphate + Indole | cytosol | 4.1.2.8, 4.2.1.20 | k141_289_2 or k141_98_1 or (k141_289_2 and k141_98_1) | -
Phenylalanine transaminase | 2-Oxoglutarate + L-Phenylalanine <=> L-Glutamate + Phenylpyruvate | cytosol | 2.6.1.1, 2.6.1.5, 2.6.1.57, 2.6.1.9 | k141_1424_3 or k141_1985_1 or k141_2111_2 or k141_2197_3 or k141_397_4 or k141_590_2 or k141_630_2 | -
Tyrosine transaminase | 2-Oxoglutarate + L-Tyrosine <=> 3-(4-Hydroxyphenyl)pyruvate + L-Glutamate | cytosol | 2.6.1.1, 2.6.1.5, 2.6.1.57, 2.6.1.9 | k141_1424_3 or k141_1985_1 or k141_2111_2 or k141_2197_3 or k141_397_4 or k141_590_2 or k141_630_2 | -
Tyrosine transaminase  irreversible | 3-(4-Hydroxyphenyl)pyruvate + L-Glutamate => 2-Oxoglutarate + L-Tyrosine | cytosol | 2.6.1.1, 2.6.1.5, 2.6.1.57, 2.6.1.9 | k141_2111_2 or k141_590_2 | -
Chorismate mutase | Chorismate => Prephenate | cytosol | 5.4.99.5 | k141_2092_1 or k141_397_3 or k141_397_5 | -
Prephenate dehydrogenase | NAD+ + Prephenate => 3-(4-Hydroxyphenyl)pyruvate + CO2 + NADH | cytosol | 1.3.1.12 | k141_2092_1 | -
Prephenate dehydratase | H+ + Prephenate => CO2 + H2O + Phenylpyruvate | cytosol | 4.2.1.51, 4.2.1.91 | k141_397_3 | -